bin.7.orig (franciscozorrilla/metaGEM): Pentose phosphate pathway
Organism: an organism or community that the file does not name
6 reactions and 5 genes.
The model file names no subsystems; reactions are grouped by the subsystem or pathway that their identifiers have in BiGG, VMH, KEGG or MetaCyc, so a group may be only a fragment of its pathway.

1. Glucose 6 phosphate isomerase, EC 5.3.1.9
   D-Glucose 6-phosphate ⇌ Beta D glucose 6 phosphate  (cytosol)
   Genes: NODE_839_length_4261_cov_3_338564

2. Ribose-5-phosphate isomerase, EC 5.3.1.6
   Alpha-D-Ribose 5-phosphate ⇌ D-Ribulose 5-phosphate  (cytosol)
   Genes: NODE_6519_length_1207_cov_3_048611

3. Ribulose 5-phosphate 3-epimerase, EC 5.1.3.1
   D-Ribulose 5-phosphate ⇌ D-Xylulose 5-phosphate  (cytosol)
   Genes: NODE_1968_length_2355_cov_2_886087

4. Transketolase, EC 2.2.1.1
   Alpha-D-Ribose 5-phosphate + D-Xylulose 5-phosphate ⇌ Glyceraldehyde 3-phosphate + Sedoheptulose 7-phosphate  (cytosol)
   Genes: NODE_2820_length_1900_cov_2_842818

5. Transaldolase, EC 2.2.1.2
   Glyceraldehyde 3-phosphate + Sedoheptulose 7-phosphate ⇌ D-Erythrose 4-phosphate + D-Fructose 6-phosphate  (cytosol)
   Genes: NODE_4092_length_1551_cov_3_164439

6. Transketolase, EC 2.2.1.1
   D-Erythrose 4-phosphate + D-Xylulose 5-phosphate ⇌ D-Fructose 6-phosphate + Glyceraldehyde 3-phosphate  (cytosol)
   Genes: NODE_2820_length_1900_cov_2_842818

Genes: NODE_839_length_4261_cov_3_338564, NODE_1968_length_2355_cov_2_886087, NODE_6519_length_1207_cov_3_048611, NODE_4092_length_1551_cov_3_164439, NODE_2820_length_1900_cov_2_842818